One subsystem of 1263763.3 (emmamglass/Bacterial_Pathogens_GENRE_Database), a genome-scale metabolic model of Mycoplasmoides pneumoniae M1139: 5 reactions and 5 genes.
The model file names no subsystems; reactions are grouped by the subsystem or pathway that their identifiers have in BiGG, VMH, KEGG or MetaCyc, so a group may be only a fragment of its pathway.
The model names genes by KEGG entries, such as mamo:A6B35_32655. These are probably homologs, not this organism's own genes.

reaction | equation | compartment | EC | gene rule | PMID
Creatine amidinohydrolase | Creatine + H2O => Urea + Sarcosine | cytosol | 3.5.3.3 | mamo:A6B35_32655 or ptp:RCA23_c24450 | -
Aspartate-Semialdehyde Dehydrogenase | 4-Phospho-L-aspartate + NADPH + H+ <=> L-Aspartate4-semialdehyde + NADP + Phosphate | cytosol | 1.2.1.11 | kci:CKCE_0405 | -
5,10-Methylenetetrahydrofolate:glycine hydroxymethyltransferase | L-Serine + Tetrahydrofolate <=> H2O + Glycine + 5-10-Methylenetetrahydrofolate | cytosol | 2.1.2.1 | mpm:MPNA5760 | -
dihydrolipoylprotein:NAD+ oxidoreductase | Dihydrolipolprotein + NAD <=> Lipoylprotein + NADH + H+ | cytosol | 1.8.1.4 | mpj:MPNE_0452 | -
p-cumic alcohol:NAD+ oxidoreductase | H2O + NAD + Betaine aldehyde <=> BET + NADH + 2 H+ | cytosol | 1.2.1.8 | - | -

Subsystem: Glycine, serine and threonine metabolism